AGORA2 Escherichia coli MA6: Valine, leucine, and isoleucine metabolism
Organism: Escherichia coli MA6
31 reactions and 33 genes.

reaction | equation | compartment | EC | gene rule | PMID
ACOADH2: acyl-CoA dehydrogenase (Isobutiryl-CoA) | 2 isobutyryl-CoA(4-) + O2 → 2 2-Methylprop-2-enoyl-CoA + 2 Water | cytosol | 1.3.8.1 | BE28_RS22410 | -
ALAM: (2S)-alpha-Leucine 2,3-aminomutase | L-leucine ⇌ (3R)-beta-Leucine | cytosol | - | BE28_RS09515 | -
DHAD1: dihydroxy-acid dehydratase (2,3-dihydroxy-3-methylbutanoate) | (R)-2,3-Dihydroxy-3-methylbutanoate → 3-methyl-2-oxobutanoate + Water | cytosol | 4.2.1.9 | 1005557.3.5007.peg | -
3MOBS: 3-methyl-2-oxobutanoate synthase | 3-Carboxy-3-hydroxy-4-methylpentanoate + Coenzyme A + proton ⇌ 3-methyl-2-oxobutanoate + Acetyl-CoA + Water | cytosol | 2.3.3.13, 4.1.3.12 | 1005557.3.460.peg | -
VALTA: Valine Transaminase | 2-Oxoglutarate + L-valine ⇌ 3-methyl-2-oxobutanoate + L-glutamate | cytosol | 2.6.1.42, 2.6.1.6 | 1005557.3.5006_18.peg | -
VPAMTr: Valine-pyruvate aminotransferase, reversible | Pyruvate + L-valine ⇌ 3-methyl-2-oxobutanoate + L-alanine | cytosol | 2.6.1.66 | 1005557.3.4762.peg | -
ILETA: Isoleucine Transaminase | 2-Oxoglutarate + L-isoleucine ⇌ 3-methyl-2-oxopentanoate + L-glutamate | cytosol | 2.6.1.42 | 1005557.3.5006_18.peg | -
OIVD3: 2-oxoisovalerate dehydrogenase (acylating; 3-methyl-2-oxopentanoate) | 3-methyl-2-oxopentanoate + Coenzyme A + Nicotinamide adenine dinucleotide → 2-methylbutanoyl-CoA(4-) + Carbon dioxide + Nicotinamide adenine dinucleotide - reduced | cytosol | 1.2.1.25 | - | -
ACOAD20: (S)-2-methylbutanoyl-CoA:oxygen 2,3-oxidoreductase | 2 2-methylbutanoyl-CoA(4-) + O2 → 2 2-methylcrotonoyl-CoA(4-) + 2 Water | cytosol | 1.3.8.1 | BE28_RS22410 | -
LEUTA: Leucine Transaminase | 2-Oxoglutarate + L-leucine ⇌ 4-methyl-2-oxopentanoate + L-glutamate | cytosol | 2.6.1.42, 2.6.1.6, 2.6.1.67 | 1005557.3.5006_18.peg | -
OIVD1r: 2-oxoisovalerate dehydrogenase (acylating; 4-methyl-2-oxopentaoate) | 4-methyl-2-oxopentanoate + Coenzyme A + Nicotinamide adenine dinucleotide ⇌ Carbon dioxide + Isovaleryl-CoA + Nicotinamide adenine dinucleotide - reduced | cytosol | 1.2.1.25 | - | -
HIBD: 3 hydroxyisobutyrate dehydrogenase | 3-hydroxy-2-methylpropanoate + Nicotinamide adenine dinucleotide → 2-methyl-3-oxopropanoate + proton + Nicotinamide adenine dinucleotide - reduced | cytosol | 1.1.1.31 | BE28_RS09165 or BE28_RS01685 | -
IPMD2: (2R,3S)-3-methylmalate:NAD+ oxidoreductase | D-erythro-3-Methylmalate + Nicotinamide adenine dinucleotide → 2-Oxobutanoate + Carbon dioxide + Nicotinamide adenine dinucleotide - reduced | cytosol | - | 1005557.3.459.peg | -
ACHBPL: (S)-2-Aceto-2-hydroxybutanoate pyruvate-lyase (carboxylating) | 2-Oxobutanoate + Hydroxy ethyl Thiamin diphosphate ⇌ (S)-2-Aceto-2-hydroxybutanoate + Thiamine diphosphate | cytosol | 2.2.1.6 | 1005557.3.464_6.peg or 1005557.3.465_7.peg or 1005557.3.4914_7.peg or 1005557.3.4915_6.peg or 1005557.3.5004_6.peg or 1005557.3.5005_7.peg | -
2AHBUTI: (S)-2-Aceto-2-hydroxybutanoate isomerase | (S)-2-Aceto-2-hydroxybutanoate ⇌ (R)-3-Hydroxy-3-methyl-2-oxopentanoate | cytosol | 1.1.1.86, 5.4.99.3 | (WP_001301798.1 or BE28_RS02040) or (BE28_RS02040 or WP_001301798.1) | -
23DHMPO: (R)-2,3-Dihydroxy-3-methylpentanoate:NADP+ oxidoreductase | (R)-2,3-Dihydroxy-3-methylpentanoate + Nicotinamide adenine dinucleotide phosphate ⇌ (R)-3-Hydroxy-3-methyl-2-oxopentanoate + proton + Nicotinamide adenine dinucleotide phosphate - reduced | cytosol | 1.1.1.86 | (WP_001301798.1 or BE28_RS02040) or (WP_001301798.1 or BE28_RS02040) | -
KARA2: ketol-acid reductoisomerase (2-Acetolactate) | (S)-2-Aceto-2-hydroxybutanoate + proton + Nicotinamide adenine dinucleotide phosphate - reduced ⇌ (R)-2,3-Dihydroxy-3-methylpentanoate + Nicotinamide adenine dinucleotide phosphate | cytosol | 1.1.1.86 | 1005557.3.5010.peg | -
DHAD2: Dihydroxy-acid dehydratase (2,3-dihydroxy-3-methylpentanoate) | (R)-2,3-Dihydroxy-3-methylpentanoate → 3-methyl-2-oxopentanoate + Water | cytosol | 4.2.1.9 | 1005557.3.5007.peg | -
ACLS_a: pyruvatethiamin diphosphate acetaldehydetransferase | proton + Pyruvate + Thiamine diphosphate → Carbon dioxide + Hydroxy ethyl Thiamin diphosphate | cytosol | 2.2.1.6 | ((BE28_RS02495 or BE28_RS23215 or BE28_RS02070) and (WP_001301948.1 or BE28_RS02065 or BE28_RS23210 or BE28_RS02500)) or (BE28_RS23045 or WP_000003820.1) or (WP_000751612.1 or WP_000168421.1) | -
ACLS_b: 2-Acetolactate pyruvate-lyase (carboxylating) | (S)-2-Acetolactate + Thiamine diphosphate ⇌ Hydroxy ethyl Thiamin diphosphate + Pyruvate | cytosol | 2.2.1.6 | 1005557.3.464_6.peg or 1005557.3.465_7.peg or 1005557.3.4914_7.peg or 1005557.3.4915_6.peg or 1005557.3.5004_6.peg or 1005557.3.5005_7.peg | -
ACLS: acetolactate synthase | proton + 2 Pyruvate → (S)-2-Acetolactate + Carbon dioxide | cytosol | 2.2.1.6 | WP_000168421.1 or WP_000751612.1 | -
ALACI: (S)-2-Acetolactate isomerase | (S)-2-Acetolactate ⇌ 2-Oxo-3-hydroxyisovalerate | cytosol | 5.4.99.3, 1.1.1.86 | 1005557.3.5010.peg | -
KARA3: ketol-acid reductoisomerase (2,3-dihydroxy-3-methylbutanoate) | (R)-2,3-Dihydroxy-3-methylbutanoate + Nicotinamide adenine dinucleotide phosphate ⇌ 2-Oxo-3-hydroxyisovalerate + proton + Nicotinamide adenine dinucleotide phosphate - reduced | cytosol | 1.1.1.86 | 1005557.3.5010.peg | -
KARA1: ketol-acid reductoisomerase (2,3-dihydroxy-3-methylbutanoate) | (R)-2,3-Dihydroxy-3-methylbutanoate + Nicotinamide adenine dinucleotide phosphate ⇌ (S)-2-Acetolactate + proton + Nicotinamide adenine dinucleotide phosphate - reduced | cytosol | 1.1.1.86 | 1005557.3.5010.peg | -
LPAMS: Lipoamide synthase | S-Acetyldihydrolipoamide + Thiamine diphosphate → Hydroxy ethyl Thiamin diphosphate + lipoamide | cytosol | 1.2.4.1 | BE28_RS23045 or WP_000003820.1 | -
IPMDr: 3-isopropylmalate dehydrogenase (EC 1.1.1.85) | 3-Carboxy-2-hydroxy-4-methylpentanoate + Nicotinamide adenine dinucleotide ⇌ 3-Carboxy-4-methyl-2-oxopentanoate + proton + Nicotinamide adenine dinucleotide - reduced | cytosol | 1.1.1.85 | 1005557.3.459.peg | -
OMCDC: 2-Oxo-4-methyl-3-carboxypentanoate decarboxylation | 3-Carboxy-4-methyl-2-oxopentanoate + proton → 4-methyl-2-oxopentanoate + Carbon dioxide | cytosol | 1.1.1.85 | - | -
IPPMIa: 3-isopropylmalate dehydratase | 3-Carboxy-2-hydroxy-4-methylpentanoate ⇌ 2-Isopropylmaleate + Water | cytosol | 4.2.1.33 | 1005557.3.457_16.peg or 1005557.3.458_15.peg | -
IPPMIb: 2-isopropylmalate hydratase | 2-Isopropylmaleate + Water ⇌ 3-Carboxy-3-hydroxy-4-methylpentanoate | cytosol | 4.2.1.33 | 1005557.3.457_16.peg or 1005557.3.458_15.peg | -
MACCOAT: 2-Methylacetyl-CoA thiolase | 2-methylacetoacetyl-CoA(4-) + Coenzyme A → Acetyl-CoA + Propanoyl-CoA | cytosol | 2.3.1.16 | BE28_RS09160 or BE28_RS01690 | -
MMCOAHL: (2R,3S)-2-methylmalyl-CoA hydro-lyase (2-methylfumaryl-CoA-forming) | L-erythro-3-Methylmalyl-CoA ⇌ Water + proton + Mesaconyl-CoA | cytosol | - | BE28_RS01685 or BE28_RS09165 | -

Genes: WP_001301798.1, BE28_RS02040, 1005557.3.460.peg, 1005557.3.464_6.peg, 1005557.3.465_7.peg, 1005557.3.4914_7.peg, 1005557.3.4915_6.peg, 1005557.3.5004_6.peg, 1005557.3.5005_7.peg, WP_000168421.1, WP_000751612.1, BE28_RS02495, BE28_RS23215, BE28_RS02070, WP_001301948.1, BE28_RS02065, BE28_RS23210, BE28_RS02500, BE28_RS23045, WP_000003820.1, BE28_RS22410, 1005557.3.5010.peg, BE28_RS09515, 1005557.3.5007.peg, BE28_RS09165, BE28_RS01685, 1005557.3.5006_18.peg, 1005557.3.459.peg, 1005557.3.457_16.peg, 1005557.3.458_15.peg, BE28_RS09160, BE28_RS01690, 1005557.3.4762.peg